Organism: Rattus norvegicus
Category: Metabolic

## Summary
A triglyceride (TG, triacylglycerol, TAG, or triacylglyceride) is an ester derived from glycerol and three fatty acids. Triglycerides are the main constituents of body fat in humans and other animals, as well as vegetable fat. They are also present in the blood to enable the bidirectional transference of adipose fat and blood glucose from the liver, and are a major component of human skin oils (Wikipedia). De novo biosynthesis of triglycerides is also known as the phosphatidic acid pathway, and it is mainly associated with the liver and adipose tissue. All membrane-localized enzymes are coloured dark green in the image. First, dihydroxyacetone phosphate (or glycerone phosphate) from glycolysis is used by the cytosolic enzyme glycerol-3-phosphate dehydrogenase [NAD(+)] to synthesize sn-glycerol 3-phosphate. Second, the mitochondrial outer membrane enzyme glycerol-3-phosphate acyltransferase esterifies an acyl-group to the sn-1 position of sn-glycerol 3-phosphate to form 1-acyl-sn-glycerol 3-phosphate (lysophosphatidic acid or LPA). The next three steps are localized to the endoplasmic reticulum membrane. The enzyme 1-acyl-sn-glycerol-3-phosphate acyltransferase converts LPA into phosphatidic acid (1,2-diacyl-sn-glycerol 3-phosphate) by esterifying an acyl-group to the sn-2 position of the glycerol backbone. Next, magnesium-dependent phosphatidate phosphatase catalyzes the conversion of phosphatidic acid into diacylglycerol. Last, the enzyme diacylglycerol O-acyltransferase synthesizes triacylglycerol from diacylglycerol and a fatty acyl-CoA.

## Reactions and transport
1. NADH + Dihydroxyacetone phosphate + Hydrogen Ion => NAD + Glycerol 3-phosphate; enzyme: Glycerol-3-phosphate dehydrogenase [NAD(+)], cytoplasmic (Gpd1l)
2. Anteisoheneicosanoyl-CoA + Glycerol 3-phosphate => Coenzyme A + LPA(a-21:0/0:0); enzyme: Glycerol-3-phosphate acyltransferase 2, mitochondrial (Gpat2)
3. Transport: LPA(a-21:0/0:0) [Mitochondrial Outer Membrane] => LPA(a-21:0/0:0) [Endoplasmic Reticulum Membrane]
4. Anteisoheneicosanoyl-CoA + LPA(a-21:0/0:0) => Coenzyme A + PA(a-21:0/a-21:0); enzyme: 1-acylglycerol-3-phosphate O-acyltransferase 1
5. Water + PA(a-21:0/a-21:0) => DG(a-21:0/a-21:0/0:0) + Phosphate; enzyme: Lipin 2
6. DG(a-21:0/a-21:0/0:0) + Isononadecanoyl-CoA => Coenzyme A + TG(a-21:0/a-21:0/i-19:0); enzyme: Diacylglycerol O-acyltransferase (Dgat1)

## Linked pathways
Glycolysis via Dihydroxyacetone phosphate

## Proteins
Glycerol-3-phosphate dehydrogenase [NAD(+)] (Gpd1l, D3ZAP9); Glycerol-3-phosphate acyltransferase 2, mitochondrial (Gpat2, D3ZI76); 1-acylglycerol-3-phosphate O-acyltransferase 1; Lipin 2; Diacylglycerol O-acyltransferase 1 (Dgat1, Q9ERM3)

## Metabolites
Anteisoheneicosanoyl-CoA; Coenzyme A; DG(a-21:0/a-21:0/0:0); Dihydroxyacetone phosphate; Glycerol 3-phosphate; Hydrogen Ion; Isononadecanoyl-CoA; LPA(a-21:0/0:0); NAD; NADH; PA(a-21:0/a-21:0); Phosphate; TG(a-21:0/a-21:0/i-19:0); Water

Pathway: De Novo Triacylglycerol Biosynthesis TG(a-21:0/a-21:0/i-19:0) (SMP0106863, PW107904)